Path2Models BMID000000142717: Carbon fixation pathways in prokaryotes
Organism: Pseudomonas aeruginosa NCGM2.S1
28 reactions and 73 genes.
The model assigns no subsystems; reactions are grouped by the KEGG pathway of their KEGG reaction, so a group may be only a fragment of its pathway. Arrows are two-way because the pipeline did not curate directions.

1. Succinate:CoA ligase (ADP-forming) (MNXR4958_i), EC 6.2.1.4, 6.2.1.5
   ADP + phosphate + succinyl-CoA(5-) <=> CoA + succinate(2-) + ATP  (intracellular)
   Genes: NCGM2_2479 or NCGM2_2480
   KEGG R00405

2. Succinate:(acceptor) oxidoreductase (MNXR55430_i), EC 1.3.5.1, 1.3.99.1
   H(+) + succinate(2-) + FAD <=> H(+) + FADH2 + fumarate(2-)  (intracellular)
   Genes: NCGM2_2472 or NCGM2_2473 or NCGM2_2474 or NCGM2_2475
   KEGG R00408

3. (S)-malate hydro-lyase (fumarate-forming) (MNXR2338_i), EC 4.2.1.2
   H2O + fumarate(2-) <=> (S)-malate  (intracellular)
   Genes: NCGM2_1132 or NCGM2_1271 or NCGM2_1628
   KEGG R01082

4. succinyl-CoA:malate CoA-transferase (MNXR14596_i), EC 2.8.3.-
   succinyl-CoA(5-) + (S)-malate <=> (S)-malyl-CoA + succinate(2-)  (intracellular)
   Genes: NCGM2_2479 or NCGM2_2480
   KEGG R00406

5. isocitrate hydro-lyase (cis-aconitate-forming) (MNXR30609_i), EC 4.2.1.3
   H2O + cis-aconitate(3-) <=> isocitrate(3-)  (intracellular)
   Genes: NCGM2_1523 or NCGM2_2451 or NCGM2_2690
   KEGG R01900

6. Isocitrate:NADP+ oxidoreductase (decarboxylating) (MNXR31729_i), EC 1.1.1.42
   CO(2) + 2-oxoglutarate + NADPH <=> NADP(+) + isocitrate(3-)  (intracellular)
   Genes: NCGM2_3639 or NCGM2_3640
   KEGG R00267

7. 3-oxopropanoate:NADP+ oxidoreductase (CoA-malonylating) (MNXR8994_i), EC 1.2.1.-, 1.2.1.18, 1.2.1.75
   H(+) + malonyl-CoA(5-) + NADPH <=> CoA + 3-oxopropanoate + NADP(+)  (intracellular)
   Genes: NCGM2_0134 or NCGM2_1473 or NCGM2_4696
   KEGG R00740

8. 5,10-methylenetetrahydrofolate:NADP+ oxidoreductase (MNXR3642_i), EC 1.5.1.5
   (6R)-5,10-methylenetetrahydrofolate + NADP(+) <=> (6R)-5,10-methenyltetrahydrofolate + NADPH  (intracellular)
   Genes: NCGM2_2700
   KEGG R01220

9. 5,10-Methenyltetrahydrofolate 5-hydrolase (decyclizing) (MNXR3641_i), EC 3.5.4.9, 6.3.4.3
   H2O + (6R)-5,10-methenyltetrahydrofolate <=> H(+) + 10-formyltetrahydrofolate(2-)  (intracellular)
   Genes: NCGM2_2700
   KEGG R01655

10. Formate:tetrahydrofolate ligase (ADP-forming) (MNXR2319_i), EC 3.5.4.9, 6.3.4.3
   ATP + formate + (6S)-5,6,7,8-tetrahydrofolate <=> 10-formyltetrahydrofolate(2-) + ADP + phosphate  (intracellular)
   Genes: NCGM2_0674 or NCGM2_1728 or NCGM2_4885
   KEGG R00943

11. formate:NADP+ oxidoreductase (MNXR6148_i), EC 1.2.1.2, 1.2.1.43
   formate + NADP(+) <=> CO(2) + NADPH  (intracellular)
   Genes: NCGM2_0719 or NCGM2_0720 or NCGM2_0721
   KEGG R00134

12. phosphate:oxaloacetate carboxy-lyase (adding phosphate;phosphoenolpyruvate-forming) (MNXR4381_i), EC 4.1.1.31
   H(+) + oxaloacetate + phosphate <=> CO(2) + H2O + phosphoenolpyruvate  (intracellular)
   Genes: NCGM2_4818 or NCGM2_5952
   KEGG R00345

13. pyruvate:ferredoxin 2-oxidoreductase (CoA-acetylating) (MNXR56605_i), EC 1.2.7.-, 1.2.7.1
   H(+) + CO(2) + reduced ferredoxin + acetyl-CoA(4-) <=> CoA + oxidized ferredoxin + pyruvate  (intracellular)
   Genes: NCGM2_0498 or NCGM2_0500 or NCGM2_0700 or NCGM2_2478 or NCGM2_3259 or NCGM2_4553 or NCGM2_4554 or NCGM2_4555 or NCGM2_5353 or NCGM2_5354 or NCGM2_5355
   KEGG R01196

14. 2-oxoglutarate:ferredoxin oxidoreductase (decarboxylating) (MNXR3972_i), EC 1.2.7.3
   2 H(+) + CO(2) + 2 reduced ferredoxin + succinyl-CoA(5-) <=> CoA + 2 oxidized ferredoxin + 2-oxoglutarate  (intracellular)
   Genes: NCGM2_0700 or NCGM2_2476 or NCGM2_2477 or NCGM2_2478 or NCGM2_3259
   KEGG R01197

15. Pyruvate:carbon-dioxide ligase (ADP-forming) (MNXR4112_i), EC 6.4.1.1
   pyruvate + ATP + bicarbonate <=> H(+) + oxaloacetate + ADP + phosphate  (intracellular)
   Genes: NCGM2_6210 or NCGM2_6211
   KEGG R00344

16. acetyl-CoA:oxaloacetate C-acetyltransferase [(pro-S)-carboxymethyl-forming, ADP-phosphorylating] (MNXR389_i), EC 2.3.3.8, 4.1.3.6
   CoA + citrate + ATP <=> acetyl-CoA(4-) + oxaloacetate + ADP + phosphate  (intracellular)
   Genes: NCGM2_2471 or NCGM2_1661
   KEGG R00352

17. Acetate:CoA ligase (AMP-forming) (MNXR453_i), EC 6.2.1.1
   diphosphate(3-) + AMP + acetyl-CoA(4-) <=> CoA + acetate + ATP  (intracellular)
   Genes: NCGM2_0806 or NCGM2_1665 or NCGM2_3563
   KEGG R00235

18. ATP:acetate phosphotransferase (MNXR390_i), EC 2.7.2.1, 2.7.2.15
   acetyl phosphate(2-) + ADP <=> acetate + ATP  (intracellular)
   Genes: NCGM2_1609
   KEGG R00315

19. Acetyl-CoA:acetyl-CoA C-acetyltransferase (MNXR341_i), EC 2.3.1.16, 2.3.1.9
   CoA + acetoacetyl-CoA(4-) <=> 2 acetyl-CoA(4-)  (intracellular)
   Genes: NCGM2_0747 or NCGM2_2636 or NCGM2_2975 or NCGM2_3561 or NCGM2_4592 or NCGM2_4719 or NCGM2_5119
   KEGG R00238

20. Acetyl-CoA:carbon-dioxide ligase (ADP-forming) (MNXR358_i), EC 6.4.1.2
   H(+) + malonyl-CoA(5-) + ADP + phosphate <=> acetyl-CoA(4-) + ATP + bicarbonate  (intracellular)
   Genes: NCGM2_0680 or NCGM2_0681 or NCGM2_4235 or NCGM2_4770 or NCGM2_5702
   KEGG R00742

21. acetyl-CoA:phosphate acetyltransferase (MNXR4502_i), EC 2.3.1.8
   CoA + acetyl phosphate(2-) <=> acetyl-CoA(4-) + phosphate  (intracellular)
   Genes: NCGM2_1608
   KEGG R00230

22. ATP:pyruvate,water phosphotransferase (MNXR4414_i), EC 2.7.9.2
   H2O + pyruvate + ATP <=> 2 H(+) + AMP + phosphoenolpyruvate + phosphate  (intracellular)
   Genes: NCGM2_2671 or NCGM2_1275 or NCGM2_2383
   KEGG R00199

23. citrate hydro-lyase (cis-aconitate-forming) (MNXR443_i), EC 4.2.1.3, 4.2.1.4
   H2O + cis-aconitate(3-) <=> citrate  (intracellular)
   Genes: NCGM2_1523 or NCGM2_2451 or NCGM2_2690
   KEGG R01325

24. (S)-3-Hydroxybutanoyl-CoA:NAD+ oxidoreductase (MNXR2899_i), EC 1.1.1.157, 1.1.1.211, 1.1.1.35
   H(+) + NADH(2-) + acetoacetyl-CoA(4-) <=> (S)-3-hydroxybutanoyl-CoA(4-) + NAD(+)  (intracellular)
   Genes: NCGM2_2637 or NCGM2_4129 or NCGM2_2519 or NCGM2_4720 or NCGM2_6160
   KEGG R01975

25. (S)-3-Hydroxybutanoyl-CoA hydro-lyase (MNXR1863_i), EC 4.2.1.-, 4.2.1.116, 4.2.1.17, 4.2.1.55
   H2O + crotonoyl-CoA(4-) <=> (S)-3-hydroxybutanoyl-CoA(4-)  (intracellular)
   Genes: NCGM2_2637 or NCGM2_2648 or NCGM2_2733 or NCGM2_4129 or NCGM2_4564
   KEGG R03026

26. 5-methyltetrahydrofolate:NAD+ oxidoreductase (MNXR3644_i), EC 1.5.1.20
   H(+) + NADH(2-) + (6R)-5,10-methylenetetrahydrofolate <=> 5-methyltetrahydrofolate(2-) + NAD(+)  (intracellular)
   Genes: NCGM2_5767
   KEGG R07168

27. 3-Hydroxypropionyl-CoA hydro-lyase (MNXR4458_i), EC 4.2.1.116, 4.2.1.17
   H2O + acryloyl-CoA(4-) <=> 3-hydroxypropanoyl-CoA(4-)  (intracellular)
   Genes: NCGM2_2637 or NCGM2_2648 or NCGM2_2733 or NCGM2_4129 or NCGM2_4564
   KEGG R03045

28. (3S)-citramalyl-CoA hydro-lyase (mesaconyl-C4-CoA-forming) (MNXR61082_i)
   (3S)-citramalyl-CoA(5-) <=> mesaconyl-C4-CoA + H2O  (intracellular)
   Genes: NCGM2_1656
   KEGG R09282

Genes: NCGM2_0806, NCGM2_1665, NCGM2_3563, NCGM2_2479, NCGM2_2480, NCGM2_1132, NCGM2_1271, NCGM2_1628, NCGM2_1523, NCGM2_2451, NCGM2_2690, NCGM2_6210, NCGM2_6211, NCGM2_2637, NCGM2_4129, NCGM2_2519, NCGM2_4720, NCGM2_6160, NCGM2_2648, NCGM2_2733, NCGM2_4564, NCGM2_0747, NCGM2_2636, NCGM2_2975, NCGM2_3561, NCGM2_4592, NCGM2_4719, NCGM2_5119, NCGM2_0680, NCGM2_0681, NCGM2_4235, NCGM2_4770, NCGM2_5702, NCGM2_1608, NCGM2_1609, NCGM2_3639, NCGM2_3640, NCGM2_4818, NCGM2_5952, NCGM2_2671, NCGM2_1275, NCGM2_2383, NCGM2_0134, NCGM2_1473, NCGM2_4696, NCGM2_2472, NCGM2_2473, NCGM2_2474, NCGM2_2475, NCGM2_5767, NCGM2_2700, NCGM2_0674, NCGM2_1728, NCGM2_4885, NCGM2_0498, NCGM2_0500, NCGM2_0700, NCGM2_2478, NCGM2_3259, NCGM2_4553, NCGM2_4554, NCGM2_4555, NCGM2_5353, NCGM2_5354, NCGM2_5355, NCGM2_2471, NCGM2_1661, NCGM2_2476, NCGM2_2477, NCGM2_0719, NCGM2_0720, NCGM2_0721, NCGM2_1656